A KEGG organism pathway
Organism: Sphingobacterium sp. B29 (Prokaryotes > Bacteria > Bacteroidota > Sphingobacterium)
Projected from a reference pathway through KEGG orthologs, so not all of it need apply to this organism.

Reactions
L-Aspartate => 4-Phospho-L-aspartate. ATP + L-Aspartate <=> ADP + 4-Phospho-L-aspartate (R00480, EC 2.7.2.4). Catalysed by aspartate kinase: BV902_11115, BV902_14810.
Sulfate => Adenylyl sulfate. ATP + Sulfate <=> Diphosphate + Adenylyl sulfate (R00529, EC 2.7.7.4). Catalysed by sulfate adenylyltransferase subunit 1: BV902_14860; sulfate adenylyltransferase subunit 2: BV902_14865.
Pyruvate + L-Aspartate 4-semialdehyde => (2S,4S)-4-Hydroxy-2,3,4,5-tetrahydrodipicolinate. L-Aspartate 4-semialdehyde + Pyruvate <=> (2S,4S)-4-Hydroxy-2,3,4,5-tetrahydrodipicolinate + H2O (R10147, EC 4.3.3.7). Catalysed by 4-hydroxy-tetrahydrodipicolinate synthase: BV902_23420.
(2S,4S)-4-Hydroxy-2,3,4,5-tetrahydrodipicolinate => 2,3,4,5-Tetrahydrodipicolinate. 2,3,4,5-Tetrahydrodipicolinate + NAD+ + H2O <=> (2S,4S)-4-Hydroxy-2,3,4,5-tetrahydrodipicolinate + NADH + H+ (R04198, EC 1.17.1.8). Catalysed by 4-hydroxy-tetrahydrodipicolinate reductase: BV902_14300, BV902_26610.
(2S,4S)-4-Hydroxy-2,3,4,5-tetrahydrodipicolinate => 2,3,4,5-Tetrahydrodipicolinate. 2,3,4,5-Tetrahydrodipicolinate + NADP+ + H2O <=> (2S,4S)-4-Hydroxy-2,3,4,5-tetrahydrodipicolinate + NADPH + H+ (R04199, EC 1.17.1.8). Catalysed by 4-hydroxy-tetrahydrodipicolinate reductase: BV902_14300, BV902_26610.

Other genes on the map
BV902_27040: aspartate-semialdehyde dehydrogenase [K00133; EC 1.2.1.11]

Name of this pathway: Monobactam biosynthesis - Sphingobacterium sp. B29
KEGG pathway sphn00261
Class: Metabolism > Biosynthesis of other secondary metabolites
